Lactobacillus helveticus MTCC 5463 (Tjmoutinho/Lactobacillus): Alanine, aspartate and glutamate metabolism
Organism: Lactobacillus helveticus MTCC 5463
8 reactions and 8 genes.
The model file names no subsystems; reactions are grouped by the subsystem or pathway that their identifiers have in BiGG, VMH, KEGG or MetaCyc, so a group may be only a fragment of its pathway.

1. Succinate-semialdehyde:NADP+ oxidoreductase (rxn00509_c), EC 1.2.1.16, 1.2.1.79
   H2O + NADP + 4-Oxobutanoate => NADPH + Succinate + 2 H+  (cytosol)
   Genes: 947827_._8_._peg_._1168 or 947827_._8_._peg_._1169

2. N-Acetyl-L-aspartate amidohydrolase (rxn00345_c), EC 3.5.1.15
   H2O + N-Acetyl-L-aspartate <=> Acetate + L-Aspartate  (cytosol)
   Genes: 947827_._8_._peg_._193

3. L-aspartate:L-glutamine amido-ligase (AMP-forming) (rxn00416_c), EC 6.3.5.4
   H2O + ATP + L-Aspartate + L-Glutamine => PPi + AMP + L-Glutamate + 2 H+ + L-Asparagine  (cytosol)
   Genes: 947827_._8_._peg_._1217

4. L-Glutamate:ammonia ligase (ADP-forming) (rxn00187_c), EC 6.3.1.2
   ATP + NH3 + L-Glutamate => ADP + Phosphate + L-Glutamine + H+  (cytosol)
   Genes: 947827_._8_._peg_._989

5. L-Aspartate:2-oxoglutarate aminotransferase (rxn00260_c), EC 2.6.1.1
   2-Oxoglutarate + L-Aspartate <=> L-Glutamate + Oxaloacetate  (cytosol)
   Genes: 947827_._8_._peg_._2494

6. L-Aspartate:ammonia ligase (AMP-forming) (rxn00340_c), EC 6.3.1.1, 6.3.5.4
   ATP + NH3 + L-Aspartate => PPi + AMP + 2 H+ + L-Asparagine  (cytosol)
   Genes: 947827_._8_._peg_._1449

7. Succinate-semialdehyde:NAD+ oxidoreductase (rxn00508_c), EC 1.2.1.16, 1.2.1.24
   H2O + NAD + 4-Oxobutanoate => NADH + Succinate + 2 H+  (cytosol)
   Genes: 947827_._8_._peg_._1168 or 947827_._8_._peg_._1169

8. Carbon-dioxide:ammonia ligase (ADP-forming,carbamate-phosphorylating) (rxn00113_c), EC 6.3.4.16, 6.3.4.16-
   H2O + 2 ATP + CO2 + NH3 <=> 2 ADP + Phosphate + 3 H+ + Carbamoylphosphate  (cytosol)
   Genes: 947827_._8_._peg_._1610